One subsystem of AGORA2 Escherichia coli KTE176, a genome-scale metabolic model of Escherichia coli KTE176, version 2.01: 32 reactions and 37 genes.

reaction | equation | compartment | EC | gene rule | PMID
acyl-CoA dehydrogenase (Isobutiryl-CoA) | 2 isobutyryl-CoA(4-) + O2 -> 2 2-Methylprop-2-enoyl-CoA + 2 H2O | cytosol | 1.3.8.1 | WKS_RS21745 | -
(2S)-alpha-Leucine 2,3-aminomutase | L-leucine <-> (3R)-beta-Leucine | cytosol | - | WP_001298341.1 or WKS_RS12095 | -
dihydroxy-acid dehydratase (2,3-dihydroxy-3-methylbutanoate) | (R)-2,3-Dihydroxy-3-methylbutanoate -> 3-methyl-2-oxobutanoate + H2O | cytosol | 4.2.1.9 | 1169401.3.4017.peg | -
3-methyl-2-oxobutanoate synthase | 3-Carboxy-3-hydroxy-4-methylpentanoate + CoA + H+ <-> 3-methyl-2-oxobutanoate + Acetyl-CoA + H2O | cytosol | 2.3.3.13, 4.1.3.12 | 1169401.3.141.peg | -
Valine Transaminase | 2-Oxoglutarate + L-valine <-> 3-methyl-2-oxobutanoate + L-glutamate | cytosol | 2.6.1.42, 2.6.1.6 | 1169401.3.4016_18.peg | -
Valine-pyruvate aminotransferase, reversible | Pyruvate + L-valine <-> 3-methyl-2-oxobutanoate + L-alanine | cytosol | 2.6.1.66 | 1169401.3.3816.peg | -
Isoleucine Transaminase | 2-Oxoglutarate + L-isoleucine <-> 3-methyl-2-oxopentanoate + L-glutamate | cytosol | 2.6.1.42 | 1169401.3.4016_18.peg | -
2-oxoisovalerate dehydrogenase (acylating; 3-methyl-2-oxopentanoate) | 3-methyl-2-oxopentanoate + CoA + NAD+ -> 2-methylbutanoyl-CoA(4-) + CO2 + NADH | cytosol | 1.2.1.25 | - | -
(S)-2-methylbutanoyl-CoA:oxygen 2,3-oxidoreductase | 2 2-methylbutanoyl-CoA(4-) + O2 -> 2 2-methylcrotonoyl-CoA(4-) + 2 H2O | cytosol | 1.3.8.1 | WKS_RS21745 | -
Leucine Transaminase | 2-Oxoglutarate + L-leucine <-> 4-methyl-2-oxopentanoate + L-glutamate | cytosol | 2.6.1.42, 2.6.1.6, 2.6.1.67 | 1169401.3.4016_18.peg | -
2-oxoisovalerate dehydrogenase (acylating; 4-methyl-2-oxopentaoate) | 4-methyl-2-oxopentanoate + CoA + NAD+ <-> CO2 + Isovaleryl-CoA + NADH | cytosol | 1.2.1.25 | - | -
3 hydroxyisobutyrate dehydrogenase | 3-hydroxy-2-methylpropanoate + NAD+ -> 2-methyl-3-oxopropanoate + H+ + NADH | cytosol | 1.1.1.31 | WKS_RS11745 or WKS_RS03870 | -
(2R,3S)-3-methylmalate:NAD+ oxidoreductase | D-erythro-3-Methylmalate + NAD+ -> 2-Oxobutanoate + CO2 + NADH | cytosol | - | 1169401.3.140.peg | -
(S)-2-Aceto-2-hydroxybutanoate pyruvate-lyase (carboxylating) | 2-Oxobutanoate + Hydroxy ethyl Thiamin diphosphate <-> (S)-2-Aceto-2-hydroxybutanoate + Thiamine diphosphate | cytosol | 2.2.1.6 | 1169401.3.145_6.peg or 1169401.3.146_7.peg or 1169401.3.3931_7.peg or 1169401.3.3932_6.peg or 1169401.3.4014_6.peg or 1169401.3.4015_7.peg | -
(S)-2-Aceto-2-hydroxybutanoate isomerase | (S)-2-Aceto-2-hydroxybutanoate <-> (R)-3-Hydroxy-3-methyl-2-oxopentanoate | cytosol | 1.1.1.86, 5.4.99.3 | (WKS_RS04320 or WP_001296589.1) or (WKS_RS04320 or WP_001296589.1) | -
(R)-2,3-Dihydroxy-3-methylpentanoate:NADP+ oxidoreductase | (R)-2,3-Dihydroxy-3-methylpentanoate + NADP+ <-> (R)-3-Hydroxy-3-methyl-2-oxopentanoate + H+ + NADPH | cytosol | 1.1.1.86 | (WP_001296589.1 or WKS_RS04320) or (WKS_RS04320 or WP_001296589.1) | -
ketol-acid reductoisomerase (2-Acetolactate) | (S)-2-Aceto-2-hydroxybutanoate + H+ + NADPH <-> (R)-2,3-Dihydroxy-3-methylpentanoate + NADP+ | cytosol | 1.1.1.86 | 1169401.3.4020.peg | -
Dihydroxy-acid dehydratase (2,3-dihydroxy-3-methylpentanoate) | (R)-2,3-Dihydroxy-3-methylpentanoate -> 3-methyl-2-oxopentanoate + H2O | cytosol | 4.2.1.9 | 1169401.3.4017.peg | -
pyruvatethiamin diphosphate acetaldehydetransferase | H+ + Pyruvate + Thiamine diphosphate -> CO2 + Hydroxy ethyl Thiamin diphosphate | cytosol | 2.2.1.6 | ((WKS_RS22640 or WKS_RS04345 or WKS_RS04770 or WP_001252744.1) and (WKS_RS04350 or WKS_RS04765 or WKS_RS22645)) or WKS_RS22460 or (WP_000168473.1 or WP_000751617.1) | -
2-Acetolactate pyruvate-lyase (carboxylating) | (S)-2-Acetolactate + Thiamine diphosphate <-> Hydroxy ethyl Thiamin diphosphate + Pyruvate | cytosol | 2.2.1.6 | 1169401.3.145_6.peg or 1169401.3.146_7.peg or 1169401.3.3931_7.peg or 1169401.3.3932_6.peg or 1169401.3.4014_6.peg or 1169401.3.4015_7.peg | -
acetolactate synthase | H+ + 2 Pyruvate -> (S)-2-Acetolactate + CO2 | cytosol | 2.2.1.6 | WP_000751617.1 or WP_000168473.1 | -
(S)-2-Acetolactate isomerase | (S)-2-Acetolactate <-> 2-Oxo-3-hydroxyisovalerate | cytosol | 5.4.99.3, 1.1.1.86 | 1169401.3.4020.peg | -
ketol-acid reductoisomerase (2,3-dihydroxy-3-methylbutanoate) | (R)-2,3-Dihydroxy-3-methylbutanoate + NADP+ <-> 2-Oxo-3-hydroxyisovalerate + H+ + NADPH | cytosol | 1.1.1.86 | 1169401.3.4020.peg | -
ketol-acid reductoisomerase (2,3-dihydroxy-3-methylbutanoate) | (R)-2,3-Dihydroxy-3-methylbutanoate + NADP+ <-> (S)-2-Acetolactate + H+ + NADPH | cytosol | 1.1.1.86 | 1169401.3.4020.peg | -
Lipoamide synthase | S-Acetyldihydrolipoamide + Thiamine diphosphate -> Hydroxy ethyl Thiamin diphosphate + lipoamide | cytosol | 1.2.4.1 | WKS_RS22460 | -
3-isopropylmalate dehydrogenase (EC 1.1.1.85) | 3-Carboxy-2-hydroxy-4-methylpentanoate + NAD+ <-> 3-Carboxy-4-methyl-2-oxopentanoate + H+ + NADH | cytosol | 1.1.1.85 | 1169401.3.140.peg | -
2-Oxo-4-methyl-3-carboxypentanoate decarboxylation | 3-Carboxy-4-methyl-2-oxopentanoate + H+ -> 4-methyl-2-oxopentanoate + CO2 | cytosol | 1.1.1.85 | - | -
3-isopropylmalate dehydratase | 3-Carboxy-2-hydroxy-4-methylpentanoate <-> 2-Isopropylmaleate + H2O | cytosol | 4.2.1.33 | 1169401.3.138_16.peg or 1169401.3.139_15.peg | -
2-isopropylmalate hydratase | 2-Isopropylmaleate + H2O <-> 3-Carboxy-3-hydroxy-4-methylpentanoate | cytosol | 4.2.1.33 | 1169401.3.138_16.peg or 1169401.3.139_15.peg | -
2-Methylacetyl-CoA thiolase | 2-methylacetoacetyl-CoA(4-) + CoA -> Acetyl-CoA + Propanoyl-CoA | cytosol | 2.3.1.16 | WKS_RS11740 or WKS_RS03875 or WP_000531977.1 or WP_000438747.1 | -
(2R,3S)-2-methylmalyl-CoA hydro-lyase (2-methylfumaryl-CoA-forming) | L-erythro-3-Methylmalyl-CoA <-> H2O + H+ + Mesaconyl-CoA | cytosol | - | WKS_RS03870 or WP_001059070.1 or WKS_RS11745 | -
methylmalonate-semialdehyde dehydrogenase (propanol) | CoA + NAD+ + Propanal -> H+ + NADH + Propanoyl-CoA | cytosol | 1.2.1.27 | WKS_RS00150 | -

Subsystem: Valine, leucine, and isoleucine metabolism